AGORA 1.03 Staphylococcus arlettae CVD059: Fructose and mannose metabolism
Organism: Staphylococcus arlettae CVD059
12 reactions and 16 genes.

1. Fucokinase, EC 2.7.1.52
   ATP + L-fucose -> ADP + L-Fucose 1-phosphate + H+  (cytosol)
   Genes: g.25560.CDS.361

2. Hexokinase (D-Mannose:ATP), EC 2.7.1.1, 2.7.1.7
   ATP + D-Mannose -> ADP + H+ + D-Mannose 6-phosphate  (cytosol)

3. Mannose-6-Phosphate Isomerase, EC 5.3.1.8
   D-Mannose 6-phosphate <-> D-Fructose 6-phosphate  (cytosol)
   Genes: g.25560.CDS.83 or g.25560.CDS.1675

4. mannitol-1-phosphate 5-dehydrogenase, EC 1.1.1.17
   D-Mannitol 1-phosphate + NAD+ <-> D-Fructose 6-phosphate + H+ + NADH  (cytosol)
   Genes: g.25560.CDS.1589 or g.25560.CDS.1589

5. UTP:D-Fructose-6-Phosphate 1-Phosphotransferase
   D-Fructose 6-phosphate + UTP -> D-Fructose 1,6-bisphosphate + H+ + UDP  (cytosol)
   Genes: g.25560.CDS.190 or g.25560.CDS.270

6. Phosphomannomutase, EC 5.4.2.8
   D-Mannose 1-phosphate <-> D-Mannose 6-phosphate  (cytosol)
   Genes: g.25560.CDS.1814

7. D-Sorbitol Dehydrogenase (D-Fructose Producing), EC 1.1.1.14, 1.1.1.15
   NAD+ + D-glucitol -> D-Fructose + H+ + NADH  (cytosol)
   Genes: g.25560.CDS.643

8. Hexokinase (D-Fructose:ATP), EC 2.7.1.1, 2.7.1.4
   ATP + D-Fructose -> ADP + D-Fructose 6-phosphate + H+  (cytosol)
   Genes: g.25560.CDS.263

9. Ketohexokinase, EC 2.7.1.3
   ATP + D-Fructose -> ADP + D-Fructose 1-phosphate + H+  (cytosol)
   Genes: g.25560.CDS.357

10. D-Fructose 1-Phosphate D-Glyceraldehyde-3-Phosphate-Lyase, EC 4.1.2.13
   D-Fructose 1-phosphate <-> Dihydroxyacetone phosphate + D-Glyceraldehyde  (cytosol)
   Genes: g.25560.CDS.1472 or g.25560.CDS.1789

11. Triokinase, EC 2.7.1.28
   ATP + D-Glyceraldehyde -> ADP + Glyceraldehyde 3-phosphate + H+  (cytosol)
   Genes: g.25560.CDS.1061 or g.25560.CDS.1901

12. xylose isomerase, EC 5.3.1.5
   D-glucose <-> D-Fructose  (cytosol)
   Genes: g.25560.CDS.829 or g.25560.CDS.381

Genes: g.25560.CDS.1472, g.25560.CDS.1789, g.25560.CDS.361, g.25560.CDS.263, g.25560.CDS.357, g.25560.CDS.1589, g.25560.CDS.83, g.25560.CDS.1675, g.25560.CDS.1814, g.25560.CDS.643, g.25560.CDS.1061, g.25560.CDS.1901, g.25560.CDS.829, g.25560.CDS.381, g.25560.CDS.190, g.25560.CDS.270